A KEGG organism pathway
Organism: Enterobacter sp. SGAir0187 (Prokaryotes > Bacteria > Enterobacteria > Enterobacter)
Genes are placed on KEGG's reference pathway by orthology. The organism may not use every step.

Genes:
* CWR52_10135: anibiotic ABC transporter [K12340]
* tolC (CWR52_16080): outer membrane channel protein TolC [K12340]
* gspD (CWR52_05010): type II secretion system protein GspD [K02453]
* gspC (CWR52_05015): type II secretion system protein GspC [K02452]
* gspF (CWR52_05000): type II secretion system protein GspF [K02455]
* gspG (CWR52_04995): type II secretion system protein GspG [K02456]
* gspH (CWR52_04990): type II secretion system protein GspH [K02457]
* gspI (CWR52_04985): type II secretion system protein GspI [K02458]
* gspJ (CWR52_04980): type II secretion system protein GspJ [K02459]
* CWR52_04975: general secretion pathway protein GspK [K02460]
* CWR52_04970: type II secretion system protein GspL [K02461]
* CWR52_04965: type II secretion system protein M [K02462]
* gspE (CWR52_05005): type II secretion system protein GspE [K02454; EC 7.4.2.8]
* CWR52_04960: prepilin peptidase [K02464; EC 3.4.23.43, 2.1.1.-]
* secD (CWR52_07395): protein translocase subunit SecD [K03072]
* secF (CWR52_07390): protein translocase subunit SecF [K03074]
* CWR52_11505: protein translocase subunit SecE [K03073]
* secG (CWR52_15270): preprotein translocase subunit SecG [K03075]
* secY (CWR52_14590): preprotein translocase subunit SecY [K03076]
* yajC (CWR52_07400): preprotein translocase subunit YajC [K03210]
* yidC (CWR52_12505): membrane protein insertase YidC [K03217]
* secA (CWR52_08525): preprotein translocase subunit SecA [K03070; EC 7.4.2.8]
* secM (CWR52_08530): secA regulator SecM [K13301]
* ftsY (CWR52_11185): signal recognition particle-docking protein FtsY [K03110]
* secB (CWR52_11915): protein-export chaperone SecB [K03071]
* CWR52_17955: signal recognition particle protein [K03106; EC 3.6.5.4]
* tatA (CWR52_13650): Sec-independent protein translocase subunit TatA [K03116]
* tatB (CWR52_13655): Sec-independent protein translocase subunit TatB [K03117]
* tatC (CWR52_13660): Sec-independent protein translocase subunit TatC [K03118]
* tatE (CWR52_06215): twin-arginine translocase subunit TatE [K03425]
* vgrG (CWR52_03555): type VI secretion system tip protein VgrG [K11904]
* vgrG (CWR52_19165): type VI secretion system tip protein VgrG [K11904]
* vgrG (CWR52_19850): type VI secretion system tip protein VgrG [K11904]
* tssI (CWR52_22035): type VI secretion system tip protein VgrG [K11904]
* CWR52_00235: Hcp family type VI secretion system effector [K11903]
* hcp (CWR52_01565): type VI secretion system tube protein Hcp [K11903]
* hcp (CWR52_05160): type VI secretion system tube protein Hcp [K11903]
* hcp (CWR52_06480): type VI secretion system tube protein Hcp [K11903]
* hcp (CWR52_06520): type VI secretion system tube protein Hcp [K11903]
* hcp (CWR52_09330): type VI secretion system tube protein Hcp [K11903]
* hcp (CWR52_09510): type VI secretion system tube protein Hcp [K11903]
* hcp (CWR52_12165): type VI secretion system tube protein Hcp [K11903]
* hcp (CWR52_12345): type VI secretion system tube protein Hcp [K11903]
* hcp (CWR52_15530): type VI secretion system tube protein Hcp [K11903]
* CWR52_15890: Hcp family type VI secretion system effector [K11903]
* CWR52_19155: Hcp family type VI secretion system effector [K11903]
* CWR52_21180: Hcp family type VI secretion system effector [K11903]
* CWR52_21975: type VI secretion system tube protein Hcp [K11903]
* tssJ (CWR52_19235): type VI secretion system lipoprotein TssJ [K11906]
* tssJ (CWR52_21935): type VI secretion system lipoprotein TssJ [K11906]
* CWR52_19210: type VI secretion protein VasK [K11891]
* tssM (CWR52_21950): type VI secretion system membrane subunit TssM [K11891]
* CWR52_19145: DotU family type IV/VI secretion system protein [K11892]
* CWR52_21945: DotU family type VI secretion system protein [K11892]
* tssH (CWR52_19160): type VI secretion system ATPase TssH [K11907]
* tssH (CWR52_22025): type VI secretion system ATPase TssH [K11907]

This pathway is Bacterial secretion system - Enterobacter sp. SGAir0187.
KEGG pathway lni03070
Class: Environmental Information Processing > Membrane transport
